Path2Models BMID000000140410: Glycolysis / Gluconeogenesis
Organism: Persephonella marina (strain DSM 14350 / EX-H1)
33 reactions and 48 genes.
The model assigns no subsystems; reactions are grouped by the KEGG pathway of their KEGG reaction, so a group may be only a fragment of its pathway. Arrows are two-way because the pipeline did not curate directions.

1. D-fructose-1,6-bisphosphate D-glyceraldehyde-3-phosphate-lyase (glycerone-phosphate-forming) (MNXR2184_i), EC 4.1.2.13
   D-fructofuranose 1,6-bisphosphate(4-) <-> D-glyceraldehyde 3-phosphate + glycerone phosphate  (intracellular)
   Genes: PERMA_1749 or MetaCyc_GIZP_265_MONOMER or MetaCyc_GIZP_1747_MONOMER

2. D-glyceraldehyde-3-phosphate:NAD+ oxidoreductase (phosphorylating) (MNXR2549_i), EC 1.2.1.12, 1.2.1.13, 1.2.1.59
   H(+) + NADH(2-) + 3-phosphonato-D-glyceroyl phosphate(4-) <-> D-glyceraldehyde 3-phosphate + NAD(+) + phosphate  (intracellular)
   Genes: PERMA_0470 or MetaCyc_GIZP_469_MONOMER

3. D-glyceraldehyde-3-phosphate aldose-ketose-isomerase (MNXR5115_i), EC 5.3.1.1
   glycerone phosphate <-> D-glyceraldehyde 3-phosphate  (intracellular)
   Genes: PERMA_1046 or MetaCyc_GIZP_1045_MONOMER

4. D-glyceraldehyde-3-phosphate:NADP+ oxidoreductase (phosphorylating) (MNXR2550_i), EC 1.2.1.13, 1.2.1.59
   H(+) + 3-phosphonato-D-glyceroyl phosphate(4-) + NADPH <-> NADP(+) + D-glyceraldehyde 3-phosphate + phosphate  (intracellular)
   Genes: PERMA_0470 or MetaCyc_GIZP_469_MONOMER

5. enzyme N6-(dihydrolipoyl)lysine:NAD+ oxidoreductase (MNXR60456_i), EC 1.8.1.4
   H(+) + NADH(2-) + Enzyme N6-(lipoyl)lysine <-> dihydrolipoylprotein + NAD(+)  (intracellular)
   Genes: PERMA_0560 or PERMA_1135 or PERMA_1136 or PERMA_0528 or PERMA_0529 or PERMA_0530 or PERMA_0531

6. acetyl-CoA:enzyme N6-(dihydrolipoyl)lysine S-acetyltransferase (MNXR15075_i), EC 2.3.1.12
   dihydrolipoylprotein + acetyl-CoA(4-) <-> CoA + [Dihydrolipoyllysine-residue acetyltransferase] S-acetyldihydrolipoyllysine  (intracellular)
   Genes: PERMA_0560 or PERMA_0528 or PERMA_0529 or PERMA_0530 or PERMA_0531

7. R03270 (MNXR59470_i), EC 1.2.4.1
   H(+) + [Dihydrolipoyllysine-residue acetyltransferase] S-acetyldihydrolipoyllysine + Thiamine diphosphate <-> 2-Hydroxyethyl-ThPP + Enzyme N6-(lipoyl)lysine  (intracellular)
   Genes: PERMA_0560 or PERMA_0528 or PERMA_0529 or PERMA_0530 or PERMA_0531

8. pyruvate:thiamin diphosphate acetaldehydetransferase (decarboxylating) (MNXR59103_i), EC 1.2.4.1, 2.2.1.6, 4.1.1.1
   H(+) + H(+) + pyruvate + Thiamine diphosphate <-> CO(2) + 2-Hydroxyethyl-ThPP  (intracellular)
   Genes: PERMA_0157 or PERMA_0158 or PERMA_0560 or PERMA_0528 or PERMA_0529 or PERMA_0530 or PERMA_0531

9. pyruvate:ferredoxin 2-oxidoreductase (CoA-acetylating) (MNXR56605_i), EC 1.2.7.-, 1.2.7.1
   H(+) + CO(2) + reduced ferredoxin + acetyl-CoA(4-) <-> CoA + oxidized ferredoxin + pyruvate  (intracellular)
   Genes: PERMA_0528 or PERMA_0529 or PERMA_0530 or PERMA_0531 or PERMA_0560 or MetaCyc_GIZP_527_MONOMER or MetaCyc_GIZP_528_MONOMER or MetaCyc_GIZP_529_MONOMER or MetaCyc_GIZP_530_MONOMER

10. ATP:pyruvate 2-O-phosphotransferase (MNXR4545_i), EC 2.7.1.40
   pyruvate + ATP <-> H(+) + ADP + phosphoenolpyruvate  (intracellular)
   Genes: PERMA_0022 or PERMA_1729 or PERMA_0568 or MetaCyc_GIZP_23_MONOMER

11. 2-phospho-D-glycerate hydro-lyase (phosphoenolpyruvate-forming) (MNXR1898_i), EC 4.2.1.11
   H2O + phosphoenolpyruvate <-> 2-phospho-D-glycerate  (intracellular)
   Genes: PERMA_1636 or MetaCyc_GIZP_1635_MONOMER

12. 2-Phospho-D-glycerate 2,3-phosphomutase (MNXR4195_i), EC 5.4.2.1, 5.4.2.4
   3-phospho-D-glycerate <-> 2-phospho-D-glycerate  (intracellular)
   Genes: PERMA_0343 or PERMA_1047 or PERMA_1158 or MetaCyc_GIZP_343_MONOMER or MetaCyc_GIZP_1046_MONOMER or MetaCyc_GIZP_1159_MONOMER

13. ATP:oxaloacetate carboxy-lyase (transphosphorylating;phosphoenolpyruvate-forming) (MNXR4383_i), EC 4.1.1.49
   CO(2) + ADP + phosphoenolpyruvate <-> ATP + oxaloacetate  (intracellular)

14. (S)-Lactate:NAD+ oxidoreductase (MNXR3215_i), EC 1.1.1.27
   H(+) + NADH(2-) + pyruvate <-> (S)-lactate + NAD(+)  (intracellular)
   Genes: MetaCyc_GIZP_1129_MONOMER

15. ethanol:NAD+ oxidoreductase (MNXR648_i), EC 1.1.1.1, 1.1.1.6, 1.1.1.71, 1.1.1.78
   H(+) + NADH(2-) + acetaldehyde <-> ethanol + NAD(+)  (intracellular)

16. ATP:D-fructose-6-phosphate 1-phosphotransferase (MNXR39694_i), EC 2.7.1.11
   H(+) + D-fructofuranose 1,6-bisphosphate(4-) + ADP <-> ATP + beta-D-fructofuranose 6-phosphate(2-)  (intracellular)
   Genes: PERMA_1298 or PERMA_0268 or MetaCyc_GIZP_1297_MONOMER

17. D-Fructose-1,6-bisphosphate 1-phosphohydrolase (MNXR39683_i), EC 3.1.3.11
   H2O + D-fructofuranose 1,6-bisphosphate(4-) <-> beta-D-fructofuranose 6-phosphate(2-) + phosphate  (intracellular)
   Genes: PERMA_0268 or PERMA_1298 or MetaCyc_GIZP_267_MONOMER

18. alpha-D-Glucose 6-phosphate ketol-isomerase (MNXR35757_i), EC 5.3.1.9
   beta-D-fructofuranose 6-phosphate(2-) <-> alpha-D-glucose 6-phosphate(2-)  (intracellular)
   Genes: PERMA_1557 or MetaCyc_GIZP_1556_MONOMER

19. alpha-D-Glucose 6-phosphate ketol-isomerase (MNXR6501_i), EC 5.1.3.15, 5.3.1.9
   alpha-D-glucose 6-phosphate(2-) <-> beta-D-glucose 6-phosphate(2-)  (intracellular)
   Genes: PERMA_1557

20. D-glucose-6-phosphate aldose-ketose-isomerase (MNXR31472_i), EC 5.3.1.9
   beta-D-fructofuranose 6-phosphate(2-) <-> beta-D-glucose 6-phosphate(2-)  (intracellular)
   Genes: PERMA_1557 or MetaCyc_GIZP_1556_MONOMER

21. ATP:beta-D-glucose 6-phosphotransferase (MNXR5673_i), EC 2.7.1.1, 2.7.1.2
   H(+) + beta-D-glucose 6-phosphate(2-) + ADP <-> beta-D-glucose + ATP  (intracellular)
   Genes: PERMA_1552

22. Polyphosphate:D-glucose 6-phosphotransferase (MNXR14975_i), EC 2.7.1.63
   beta-D-glucose + an oligophosphate <-> an oligophosphate + beta-D-glucose 6-phosphate(2-)  (intracellular)
   Genes: PERMA_1552

23. Polyphosphate:D-glucose 6-phosphotransferase (MNXR14977_i), EC 2.7.1.63
   an oligophosphate + alpha-D-glucose <-> an oligophosphate + alpha-D-glucose 6-phosphate(2-)  (intracellular)
   Genes: PERMA_1552

24. ATP:alpha-D-glucose 6-phosphotransferase (MNXR14890_i), EC 2.7.1.1, 2.7.1.2
   H(+) + alpha-D-glucose 6-phosphate(2-) + ADP <-> ATP + alpha-D-glucose  (intracellular)
   Genes: PERMA_1552

25. alpha-D-Glucose 6-phosphate phosphohydrolase (MNXR14892_i), EC 3.1.3.9
   H2O + alpha-D-glucose 6-phosphate(2-) <-> phosphate + alpha-D-glucose  (intracellular)
   Genes: PERMA_1552

26. ADP:D-glucose 6-phosphotransferase (MNXR18584_i), EC 2.7.1.147
   H(+) + AMP + alpha-D-glucose 6-phosphate(2-) <-> ADP + alpha-D-glucose  (intracellular)
   Genes: PERMA_1552

27. D-glucose 1-epimerase (MNXR6549_i), EC 5.1.3.3
   beta-D-glucose <-> alpha-D-glucose  (intracellular)

28. alpha-D-Glucose 1-phosphate 1,6-phosphomutase (MNXR34277_i), EC 5.4.2.10, 5.4.2.2, 5.4.2.5, 5.4.2.6, 5.4.2.8
   alpha-D-glucose 6-phosphate(2-) <-> alpha-D-glucose 1-phosphate(2-)  (intracellular)
   Genes: MetaCyc_GIZP_957_MONOMER

29. ADP:D-glucose 6-phosphotransferase (MNXR18585_i), EC 2.7.1.147
   H(+) + AMP + beta-D-glucose 6-phosphate(2-) <-> beta-D-glucose + ADP  (intracellular)
   Genes: PERMA_1552

30. ADP:D-fructose-6-phosphate 1-phosphotransferase (MNXR39702_i), EC 2.7.1.146
   H(+) + AMP + D-fructofuranose 1,6-bisphosphate(4-) <-> ADP + beta-D-fructofuranose 6-phosphate(2-)  (intracellular)
   Genes: PERMA_0268 or PERMA_1298

31. ATP:3-phospho-D-glycerate 1-phosphotransferase (MNXR4189_i), EC 2.7.2.3
   3-phosphonato-D-glyceroyl phosphate(4-) + ADP <-> 3-phospho-D-glycerate + ATP  (intracellular)
   Genes: PERMA_0227 or MetaCyc_GIZP_227_MONOMER

32. Acetate:CoA ligase (AMP-forming) (MNXR453_i), EC 6.2.1.1
   diphosphate(3-) + AMP + acetyl-CoA(4-) <-> CoA + acetate + ATP  (intracellular)
   Genes: PERMA_0597 or PERMA_0836 or MetaCyc_GIZP_596_MONOMER or MetaCyc_GIZP_835_MONOMER

33. Acetate:CoA ligase (ADP-forming) (MNXR9724_i), EC 6.2.1.13
   CoA + acetate + ATP <-> acetyl-CoA(4-) + ADP + phosphate  (intracellular)
   Genes: PERMA_0597 or PERMA_0836 or MetaCyc_GIZP_1089_MONOMER

Genes: PERMA_1749, MetaCyc_GIZP_265_MONOMER, MetaCyc_GIZP_1747_MONOMER, PERMA_0022, PERMA_1729, PERMA_0568, MetaCyc_GIZP_23_MONOMER, PERMA_1636, MetaCyc_GIZP_1635_MONOMER, PERMA_0343, PERMA_1047, PERMA_1158, MetaCyc_GIZP_343_MONOMER, MetaCyc_GIZP_1046_MONOMER, MetaCyc_GIZP_1159_MONOMER, PERMA_0470, MetaCyc_GIZP_469_MONOMER, PERMA_1046, MetaCyc_GIZP_1045_MONOMER, PERMA_1298, PERMA_0268, MetaCyc_GIZP_1297_MONOMER, MetaCyc_GIZP_267_MONOMER, PERMA_1557, MetaCyc_GIZP_1556_MONOMER, PERMA_1552, PERMA_0560, PERMA_1135, PERMA_1136, PERMA_0528, PERMA_0529, PERMA_0530, PERMA_0531, PERMA_0227, MetaCyc_GIZP_227_MONOMER, MetaCyc_GIZP_527_MONOMER, MetaCyc_GIZP_528_MONOMER, MetaCyc_GIZP_529_MONOMER, MetaCyc_GIZP_530_MONOMER, PERMA_0597, PERMA_0836, MetaCyc_GIZP_596_MONOMER, MetaCyc_GIZP_835_MONOMER, PERMA_0157, PERMA_0158, MetaCyc_GIZP_1089_MONOMER, MetaCyc_GIZP_1129_MONOMER, MetaCyc_GIZP_957_MONOMER